Cholesterol metabolism in Enterococcus faecium E1590
Subsystem of AGORA2 Enterococcus faecium E1590, a genome-scale metabolic model of Enterococcus faecium E1590, version 2.01. It holds 4 reactions and 4 genes.

reaction | equation | compartment | EC | gene rule | PMID
Dimethylallyltranstransferase | Dimethylallyl diphosphate + Isopentenyl diphosphate -> Geranyl diphosphate + Diphosphate | cytosol | 2.5.1.1 | unknown gene and OIE_RS07450 and unknown genes | -
Geranyltranstransferase | Geranyl diphosphate + Isopentenyl diphosphate -> Farnesyl diphosphate + Diphosphate | cytosol | 2.5.1.10 | unknown gene and OIE_RS07450 and unknown genes | -
Farnesyltranstransferase | Farnesyl diphosphate + Isopentenyl diphosphate -> 2-trans,6-trans,10-trans-geranylgeranyl diphosphate(3-) + Diphosphate | cytosol | 2.5.1.29 | OIE_RS18260 or OIE_RS18255 | -
Farnesyltranstransferase (Trans, Trans, Cis-Geranylgeranyl Diphosphate-Generating) | Farnesyl diphosphate + Isopentenyl diphosphate -> Diphosphate + trans,trans,cis-Geranylgeranyl diphosphate | cytosol | 2.5.1.- | OIE_RS08680 | -

Genes: OIE_RS07450, OIE_RS18260, OIE_RS18255, OIE_RS08680